Streptomycin biosynthesis in Corynebacterium glutamicum (strain R)
Subsystem of Path2Models BMID000000141340, a genome-scale metabolic model of Corynebacterium glutamicum (strain R). It holds 9 reactions and 12 genes.
The model assigns no subsystems; reactions are grouped by the KEGG pathway of their KEGG reaction, so a group may be only a fragment of its pathway. Arrows are two-way because the pipeline did not curate directions.

1. ATP:D-glucose 6-phosphotransferase (MNXR2720_i), EC 2.7.1.1, 2.7.1.2
   H(+) + beta-D-glucose 6-phosphate(2-) + ADP <-> ATP + D-glucopyranose  (intracellular)
   Genes: cgR_2067

2. 1D-myo-inositol-3-phosphate lyase (isomerizing) (MNXR60386_i), EC 5.5.1.4
   beta-D-glucose 6-phosphate(2-) <-> 1D-myo-inositol 3-phosphate(2-)  (intracellular)
   Genes: cgR_2885

3. 1D-myo-Inositol 3-phosphate phosphohydrolase (MNXR3546_i), EC 3.1.3.25
   H2O + 1D-myo-inositol 3-phosphate(2-) <-> myo-inositol + phosphate  (intracellular)
   Genes: cgR_1738 or cgR_1979

4. myo-Inositol:NAD+ 2-oxidoreductase (MNXR3109_i), EC 1.1.1.18
   H(+) + NADH(2-) + 2,4,6/3,5-pentahydroxycyclohexanone <-> myo-inositol + NAD(+)  (intracellular)
   Genes: cgR_0243 or cgR_1994 or cgR_2947 or cgR_2948

5. dTDP-6-deoxy-L-talose:NADP+ 4-oxidoreductase (MNXR19172_i), EC 1.1.1.133, 1.1.1.134
   H(+) + dTDP-4-dehydro-6-deoxy-L-mannose(2-) + NADPH <-> NADP(+) + dTDP-6-deoxy-beta-L-mannose  (intracellular)
   Genes: cgR_0416

6. dTDP-4-dehydro-6-deoxy-D-glucose 3,5-epimerase (MNXR20325_i), EC 5.1.3.13
   dTDP-4-dehydro-6-deoxy-L-mannose(2-) <-> dTDP-4-dehydro-6-deoxy-alpha-D-glucose  (intracellular)
   Genes: cgR_0416

7. dTDPglucose 4,6-hydro-lyase (MNXR5009_i), EC 4.2.1.46
   H2O + dTDP-4-dehydro-6-deoxy-alpha-D-glucose <-> dTDP-alpha-D-glucose  (intracellular)
   Genes: cgR_0417

8. dTTP:alpha-D-glucose-1-phosphate thymidylyltransferase (MNXR31449_i), EC 2.7.7.24, 2.7.7.33
   H(+) + diphosphate(3-) + dTDP-alpha-D-glucose <-> H(+) + dTTP(3-) + alpha-D-glucose 1-phosphate(2-)  (intracellular)
   Genes: cgR_0415

9. alpha-D-Glucose 1-phosphate 1,6-phosphomutase (MNXR53829_i), EC 5.4.2.2, 5.4.2.5
   beta-D-glucose 6-phosphate(2-) <-> alpha-D-glucose 1-phosphate(2-)  (intracellular)
   Genes: cgR_2446